Organism: Homo sapiens

Associated metabolites
PC(20:5(5Z,8Z,11Z,14Z,17Z)/18:1(12Z)-O(9S,10R)); PC(20:5(5Z,8Z,11Z,14Z,17Z)/18:1(9Z)-O(12,13)); PC(20:5(5Z,8Z,11Z,14Z,17Z)/18:2(10E,12Z)+=O(9)); PC(20:5(5Z,8Z,11Z,14Z,17Z)/18:2(9Z,11E)+=O(13)); PC(20:5(5Z,8Z,11Z,14Z,17Z)/18:3(10,12,15)-OH(9)); PC(20:5(5Z,8Z,11Z,14Z,17Z)/18:3(9,11,15)-OH(13)); PC(20:5(5Z,8Z,11Z,14Z,17Z)/20:3(5Z,11Z,14Z)-O(8,9)); PC(20:5(5Z,8Z,11Z,14Z,17Z)/20:3(5Z,8Z,11Z)-O(14R,15S)); PC(20:5(5Z,8Z,11Z,14Z,17Z)/20:3(5Z,8Z,14Z)-O(11S,12R)); PC(20:5(5Z,8Z,11Z,14Z,17Z)/20:3(6,8,11)-OH(5)); PC(20:5(5Z,8Z,11Z,14Z,17Z)/20:3(8Z,11Z,14Z)-2OH(5,6)); PC(20:5(5Z,8Z,11Z,14Z,17Z)/20:3(8Z,11Z,14Z)-O(5,6)); PC(20:5(5Z,8Z,11Z,14Z,17Z)/20:4(5E,8Z,12Z,14Z)-OH(11R)); PC(20:5(5Z,8Z,11Z,14Z,17Z)/20:4(5Z,7E,11Z,14Z)-OH(9)); PC(20:5(5Z,8Z,11Z,14Z,17Z)/20:4(5Z,8Z,10E,14Z)-OH(12S)); PC(20:5(5Z,8Z,11Z,14Z,17Z)/20:4(5Z,8Z,11Z,13E)+=O(15)); PC(20:5(5Z,8Z,11Z,14Z,17Z)/20:4(5Z,8Z,11Z,13E)-OH(15S)); PC(20:5(5Z,8Z,11Z,14Z,17Z)/20:4(5Z,8Z,11Z,14Z)-OH(16R)); PC(20:5(5Z,8Z,11Z,14Z,17Z)/20:4(5Z,8Z,11Z,14Z)-OH(17)); PC(20:5(5Z,8Z,11Z,14Z,17Z)/20:4(5Z,8Z,11Z,14Z)-OH(18R)); PC(20:5(5Z,8Z,11Z,14Z,17Z)/20:4(5Z,8Z,11Z,14Z)-OH(19S)); PC(20:5(5Z,8Z,11Z,14Z,17Z)/20:4(5Z,8Z,11Z,14Z)-OH(20)); PC(20:5(5Z,8Z,11Z,14Z,17Z)/20:4(6E,8Z,11Z,13E)-2OH(5S,15S)); PC(20:5(5Z,8Z,11Z,14Z,17Z)/20:4(6E,8Z,11Z,14Z)+=O(5)); PC(20:5(5Z,8Z,11Z,14Z,17Z)/20:4(6E,8Z,11Z,14Z)-OH(5S)); PC(20:5(5Z,8Z,11Z,14Z,17Z)/20:4(6Z,8E,10E,14Z)-2OH(5S,12R)); PC(20:5(5Z,8Z,11Z,14Z,17Z)/20:4(7E,9E,11Z,13E)-3OH(5S,6R,15S)); PC(20:5(5Z,8Z,11Z,14Z,17Z)/20:4(8Z,11Z,14Z,17Z)-2OH(5S,6R)); PC(20:5(5Z,8Z,11Z,14Z,17Z)/20:5(5Z,8Z,10E,14Z,17Z)-OH(12)); PC(20:5(5Z,8Z,11Z,14Z,17Z)/20:5(5Z,8Z,11Z,14Z,16E)-OH(18)); PC(20:5(5Z,8Z,11Z,14Z,17Z)/20:5(5Z,8Z,11Z,14Z,16E)-OH(18R)); PC(20:5(5Z,8Z,11Z,14Z,17Z)/20:5(6E,8Z,11Z,14Z,17Z)-OH(5)); PC(20:5(5Z,8Z,11Z,14Z,17Z)/20:5(7Z,9Z,11E,13E,17Z)-3OH(5,6,15)); PC(20:5(5Z,8Z,11Z,14Z,17Z)/22:5(4Z,7Z,10Z,13Z,19Z)-O(16,17)); PC(20:5(5Z,8Z,11Z,14Z,17Z)/22:6(4Z,7Z,10Z,12E,16Z,19Z)-OH(14)); PC(20:5(5Z,8Z,11Z,14Z,17Z)/22:6(4Z,7Z,10Z,13E,15E,19Z)-OH(17)); PC(20:5(5Z,8Z,11Z,14Z,17Z)/22:6(4Z,7Z,11E,13Z,15E,19Z)-2OH(10S,17)); PC(20:5(5Z,8Z,11Z,14Z,17Z)/22:6(4Z,8Z,10Z,13Z,16Z,19Z)-OH(7)); PC(20:5(5Z,8Z,11Z,14Z,17Z)/22:6(5Z,7Z,10Z,13Z,16Z,19Z)-OH(4)); PC(20:5(5Z,8Z,11Z,14Z,17Z)/22:6(5Z,8E,10Z,13Z,15E,19Z)-2OH(7S, 17S)); PC(20:5(5Z,8Z,11Z,14Z,17Z)/5-iso PGF2VI); PC(20:5(5Z,8Z,11Z,14Z,17Z)/6 keto-PGF1alpha); PC(20:5(5Z,8Z,11Z,14Z,17Z)/LTE4); PC(20:5(5Z,8Z,11Z,14Z,17Z)/PGD1); PC(20:5(5Z,8Z,11Z,14Z,17Z)/PGD2); PC(20:5(5Z,8Z,11Z,14Z,17Z)/PGE1); PC(20:5(5Z,8Z,11Z,14Z,17Z)/PGE2); PC(20:5(5Z,8Z,11Z,14Z,17Z)/PGF1alpha); PC(20:5(5Z,8Z,11Z,14Z,17Z)/PGF2alpha); PC(20:5(5Z,8Z,11Z,14Z,17Z)/PGJ2); PC(20:5(5Z,8Z,11Z,14Z,17Z)/TXB2); PC(20:5(6E,8Z,11Z,14Z,17Z)-OH(5)/14:0); PC(20:5(6E,8Z,11Z,14Z,17Z)-OH(5)/14:1(9Z)); PC(20:5(6E,8Z,11Z,14Z,17Z)-OH(5)/15:0); PC(20:5(6E,8Z,11Z,14Z,17Z)-OH(5)/16:0); PC(20:5(6E,8Z,11Z,14Z,17Z)-OH(5)/16:1(9Z)); PC(20:5(6E,8Z,11Z,14Z,17Z)-OH(5)/17:0); PC(20:5(6E,8Z,11Z,14Z,17Z)-OH(5)/18:0); PC(20:5(6E,8Z,11Z,14Z,17Z)-OH(5)/18:1(11Z)); PC(20:5(6E,8Z,11Z,14Z,17Z)-OH(5)/18:1(9Z)); PC(20:5(6E,8Z,11Z,14Z,17Z)-OH(5)/18:2(9Z,12Z)); PC(20:5(6E,8Z,11Z,14Z,17Z)-OH(5)/18:3(6Z,9Z,12Z)); PC(20:5(6E,8Z,11Z,14Z,17Z)-OH(5)/18:3(9Z,12Z,15Z)); PC(20:5(6E,8Z,11Z,14Z,17Z)-OH(5)/18:4(6Z,9Z,12Z,15Z)); PC(20:5(6E,8Z,11Z,14Z,17Z)-OH(5)/20:0); PC(20:5(6E,8Z,11Z,14Z,17Z)-OH(5)/20:1(11Z)); PC(20:5(6E,8Z,11Z,14Z,17Z)-OH(5)/20:2(11Z,14Z)); PC(20:5(6E,8Z,11Z,14Z,17Z)-OH(5)/20:3(5Z,8Z,11Z)); PC(20:5(6E,8Z,11Z,14Z,17Z)-OH(5)/20:3(8Z,11Z,14Z)); PC(20:5(6E,8Z,11Z,14Z,17Z)-OH(5)/20:4(5Z,8Z,11Z,14Z)); PC(20:5(6E,8Z,11Z,14Z,17Z)-OH(5)/20:4(8Z,11Z,14Z,17Z)); PC(20:5(6E,8Z,11Z,14Z,17Z)-OH(5)/20:5(5Z,8Z,11Z,14Z,17Z)); PC(20:5(6E,8Z,11Z,14Z,17Z)-OH(5)/22:0); PC(20:5(6E,8Z,11Z,14Z,17Z)-OH(5)/22:1(13Z)); PC(20:5(6E,8Z,11Z,14Z,17Z)-OH(5)/22:2(13Z,16Z)); PC(20:5(6E,8Z,11Z,14Z,17Z)-OH(5)/22:3(10Z,13Z,16Z)); PC(20:5(6E,8Z,11Z,14Z,17Z)-OH(5)/22:4(7Z,10Z,13Z,16Z)); PC(20:5(6E,8Z,11Z,14Z,17Z)-OH(5)/22:5(4Z,7Z,10Z,13Z,16Z)); PC(20:5(6E,8Z,11Z,14Z,17Z)-OH(5)/22:5(7Z,10Z,13Z,16Z,19Z)); PC(20:5(6E,8Z,11Z,14Z,17Z)-OH(5)/22:6(4Z,7Z,10Z,13Z,16Z,19Z)); PC(20:5(6E,8Z,11Z,14Z,17Z)-OH(5)/24:0); PC(20:5(6E,8Z,11Z,14Z,17Z)-OH(5)/24:1(15Z)); PC(20:5(6E,8Z,11Z,14Z,17Z)-OH(5)/2:0); PC(20:5(6E,8Z,11Z,14Z,17Z)-OH(5)/DiMe(11,3)); PC(20:5(6E,8Z,11Z,14Z,17Z)-OH(5)/DiMe(11,5)); PC(20:5(6E,8Z,11Z,14Z,17Z)-OH(5)/DiMe(13,5)); PC(20:5(6E,8Z,11Z,14Z,17Z)-OH(5)/DiMe(9,3)); PC(20:5(6E,8Z,11Z,14Z,17Z)-OH(5)/DiMe(9,5)); PC(20:5(6E,8Z,11Z,14Z,17Z)-OH(5)/P-16:0); PC(20:5(6E,8Z,11Z,14Z,17Z)-OH(5)/P-18:0); PC(20:5(6E,8Z,11Z,14Z,17Z)-OH(5)/P-18:1(11Z)); PC(20:5(6E,8Z,11Z,14Z,17Z)-OH(5)/P-18:1(9Z)); PC(20:5(7Z,9Z,11E,13E,17Z)-3OH(5,6,15)/14:0); PC(20:5(7Z,9Z,11E,13E,17Z)-3OH(5,6,15)/14:1(9Z)); PC(20:5(7Z,9Z,11E,13E,17Z)-3OH(5,6,15)/15:0); PC(20:5(7Z,9Z,11E,13E,17Z)-3OH(5,6,15)/16:0); PC(20:5(7Z,9Z,11E,13E,17Z)-3OH(5,6,15)/16:1(9Z)); PC(20:5(7Z,9Z,11E,13E,17Z)-3OH(5,6,15)/17:0); PC(20:5(7Z,9Z,11E,13E,17Z)-3OH(5,6,15)/18:0); PC(20:5(7Z,9Z,11E,13E,17Z)-3OH(5,6,15)/18:1(11Z)); PC(20:5(7Z,9Z,11E,13E,17Z)-3OH(5,6,15)/18:1(9Z)); PC(20:5(7Z,9Z,11E,13E,17Z)-3OH(5,6,15)/18:2(9Z,12Z)); PC(20:5(7Z,9Z,11E,13E,17Z)-3OH(5,6,15)/18:3(6Z,9Z,12Z)); PC(20:5(7Z,9Z,11E,13E,17Z)-3OH(5,6,15)/18:3(9Z,12Z,15Z)); PC(20:5(7Z,9Z,11E,13E,17Z)-3OH(5,6,15)/18:4(6Z,9Z,12Z,15Z)); PC(20:5(7Z,9Z,11E,13E,17Z)-3OH(5,6,15)/20:0); PC(20:5(7Z,9Z,11E,13E,17Z)-3OH(5,6,15)/20:1(11Z)); PC(20:5(7Z,9Z,11E,13E,17Z)-3OH(5,6,15)/20:2(11Z,14Z)); PC(20:5(7Z,9Z,11E,13E,17Z)-3OH(5,6,15)/20:3(5Z,8Z,11Z)); PC(20:5(7Z,9Z,11E,13E,17Z)-3OH(5,6,15)/20:3(8Z,11Z,14Z)); PC(20:5(7Z,9Z,11E,13E,17Z)-3OH(5,6,15)/20:4(5Z,8Z,11Z,14Z)); PC(20:5(7Z,9Z,11E,13E,17Z)-3OH(5,6,15)/20:4(8Z,11Z,14Z,17Z)); PC(20:5(7Z,9Z,11E,13E,17Z)-3OH(5,6,15)/20:5(5Z,8Z,11Z,14Z,17Z)); PC(20:5(7Z,9Z,11E,13E,17Z)-3OH(5,6,15)/22:0); PC(20:5(7Z,9Z,11E,13E,17Z)-3OH(5,6,15)/22:1(13Z)); PC(20:5(7Z,9Z,11E,13E,17Z)-3OH(5,6,15)/22:2(13Z,16Z)); PC(20:5(7Z,9Z,11E,13E,17Z)-3OH(5,6,15)/22:3(10Z,13Z,16Z)); PC(20:5(7Z,9Z,11E,13E,17Z)-3OH(5,6,15)/22:4(7Z,10Z,13Z,16Z)); PC(20:5(7Z,9Z,11E,13E,17Z)-3OH(5,6,15)/22:5(4Z,7Z,10Z,13Z,16Z)); PC(20:5(7Z,9Z,11E,13E,17Z)-3OH(5,6,15)/22:5(7Z,10Z,13Z,16Z,19Z)); PC(20:5(7Z,9Z,11E,13E,17Z)-3OH(5,6,15)/22:6(4Z,7Z,10Z,13Z,16Z,19Z)); PC(20:5(7Z,9Z,11E,13E,17Z)-3OH(5,6,15)/24:0); PC(20:5(7Z,9Z,11E,13E,17Z)-3OH(5,6,15)/24:1(15Z)); PC(20:5(7Z,9Z,11E,13E,17Z)-3OH(5,6,15)/2:0); PC(20:5(7Z,9Z,11E,13E,17Z)-3OH(5,6,15)/DiMe(11,3)); PC(20:5(7Z,9Z,11E,13E,17Z)-3OH(5,6,15)/DiMe(11,5)); PC(20:5(7Z,9Z,11E,13E,17Z)-3OH(5,6,15)/DiMe(13,5)); PC(20:5(7Z,9Z,11E,13E,17Z)-3OH(5,6,15)/DiMe(9,3)); PC(20:5(7Z,9Z,11E,13E,17Z)-3OH(5,6,15)/DiMe(9,5)); PC(20:5(7Z,9Z,11E,13E,17Z)-3OH(5,6,15)/P-16:0); PC(20:5(7Z,9Z,11E,13E,17Z)-3OH(5,6,15)/P-18:0); PC(20:5(7Z,9Z,11E,13E,17Z)-3OH(5,6,15)/P-18:1(11Z)); PC(20:5(7Z,9Z,11E,13E,17Z)-3OH(5,6,15)/P-18:1(9Z)); PC(22:0/18:1(12Z)-2OH(9,10)); PC(22:0/18:1(12Z)-O(9S,10R)); PC(22:0/18:1(9Z)-O(12,13)); PC(22:0/18:2(10E,12Z)+=O(9)); PC(22:0/18:2(9Z,11E)+=O(13)); PC(22:0/18:3(10,12,15)-OH(9)); PC(22:0/18:3(9,11,15)-OH(13)); PC(22:0/20:3(5Z,11Z,14Z)-O(8,9)); PC(22:0/20:3(5Z,8Z,11Z)-O(14R,15S)); PC(22:0/20:3(5Z,8Z,14Z)-O(11S,12R)); PC(22:0/20:3(6,8,11)-OH(5)); PC(22:0/20:3(8Z,11Z,14Z)-2OH(5,6)); PC(22:0/20:3(8Z,11Z,14Z)-O(5,6)); PC(22:0/20:4(5E,8Z,12Z,14Z)-OH(11R)); PC(22:0/20:4(5Z,7E,11Z,14Z)-OH(9)); PC(22:0/20:4(5Z,8Z,10E,14Z)-OH(12S)); PC(22:0/20:4(5Z,8Z,11Z,13E)+=O(15)); PC(22:0/20:4(5Z,8Z,11Z,13E)-OH(15S)); PC(22:0/20:4(5Z,8Z,11Z,14Z)-OH(16R)); PC(22:0/20:4(5Z,8Z,11Z,14Z)-OH(17)); PC(22:0/20:4(5Z,8Z,11Z,14Z)-OH(18R)); PC(22:0/20:4(5Z,8Z,11Z,14Z)-OH(19S)); PC(22:0/20:4(5Z,8Z,11Z,14Z)-OH(20)); PC(22:0/20:4(6E,8Z,11Z,13E)-2OH(5S,15S)); PC(22:0/20:4(6E,8Z,11Z,14Z)+=O(5)); PC(22:0/20:4(6E,8Z,11Z,14Z)-OH(5S)); PC(22:0/20:4(6Z,8E,10E,14Z)-2OH(5S,12R)); PC(22:0/20:4(7E,9E,11Z,13E)-3OH(5S,6R,15S)); PC(22:0/20:4(8Z,11Z,14Z,17Z)-2OH(5S,6R)); PC(22:0/20:5(5Z,8Z,10E,14Z,17Z)-OH(12)); PC(22:0/20:5(5Z,8Z,11Z,14Z,16E)-OH(18)); PC(22:0/20:5(5Z,8Z,11Z,14Z,16E)-OH(18R)); PC(22:0/20:5(6E,8Z,11Z,14Z,17Z)-OH(5)); PC(22:0/20:5(7Z,9Z,11E,13E,17Z)-3OH(5,6,15)); PC(22:0/22:5(4Z,7Z,10Z,13Z,19Z)-O(16,17)); PC(22:0/22:6(4Z,7Z,10Z,12E,16Z,19Z)-OH(14)); PC(22:0/22:6(4Z,7Z,10Z,13E,15E,19Z)-OH(17)); PC(22:0/22:6(4Z,7Z,11E,13Z,15E,19Z)-2OH(10S,17)); PC(22:0/22:6(4Z,8Z,10Z,13Z,16Z,19Z)-OH(7)); PC(22:0/22:6(5Z,7Z,10Z,13Z,16Z,19Z)-OH(4)); PC(22:0/22:6(5Z,8E,10Z,13Z,15E,19Z)-2OH(7S, 17S)); PC(22:0/5-iso PGF2VI); PC(22:0/6 keto-PGF1alpha); PC(22:0/LTE4); PC(22:0/PGD1); PC(22:0/PGD2); PC(22:0/PGE1); PC(22:0/PGE2); PC(22:0/PGF1alpha); PC(22:0/PGF2alpha); PC(22:0/PGJ2); PC(22:0/TXB2); PC(22:1(13Z)/18:1(12Z)-2OH(9,10)); PC(22:1(13Z)/18:1(12Z)-O(9S,10R)); PC(22:1(13Z)/18:1(9Z)-O(12,13)); PC(22:1(13Z)/18:2(10E,12Z)+=O(9)); PC(22:1(13Z)/18:2(9Z,11E)+=O(13)); PC(22:1(13Z)/18:3(10,12,15)-OH(9)); PC(22:1(13Z)/18:3(9,11,15)-OH(13)); PC(22:1(13Z)/20:3(5Z,11Z,14Z)-O(8,9)); PC(22:1(13Z)/20:3(5Z,8Z,11Z)-O(14R,15S)); PC(22:1(13Z)/20:3(5Z,8Z,14Z)-O(11S,12R)); PC(22:1(13Z)/20:3(6,8,11)-OH(5)); PC(22:1(13Z)/20:3(8Z,11Z,14Z)-2OH(5,6)); PC(22:1(13Z)/20:3(8Z,11Z,14Z)-O(5,6)); PC(22:1(13Z)/20:4(5E,8Z,12Z,14Z)-OH(11R)); PC(22:1(13Z)/20:4(5Z,7E,11Z,14Z)-OH(9)); PC(22:1(13Z)/20:4(5Z,8Z,10E,14Z)-OH(12S)); PC(22:1(13Z)/20:4(5Z,8Z,11Z,13E)+=O(15)); PC(22:1(13Z)/20:4(5Z,8Z,11Z,13E)-OH(15S)); PC(22:1(13Z)/20:4(5Z,8Z,11Z,14Z)-OH(16R)); PC(22:1(13Z)/20:4(5Z,8Z,11Z,14Z)-OH(17)); PC(22:1(13Z)/20:4(5Z,8Z,11Z,14Z)-OH(18R)); PC(22:1(13Z)/20:4(5Z,8Z,11Z,14Z)-OH(19S)); PC(22:1(13Z)/20:4(5Z,8Z,11Z,14Z)-OH(20)); PC(22:1(13Z)/20:4(6E,8Z,11Z,13E)-2OH(5S,15S)); PC(22:1(13Z)/20:4(6E,8Z,11Z,14Z)+=O(5)); PC(22:1(13Z)/20:4(6E,8Z,11Z,14Z)-OH(5S)); PC(22:1(13Z)/20:4(6Z,8E,10E,14Z)-2OH(5S,12R)); PC(22:1(13Z)/20:4(7E,9E,11Z,13E)-3OH(5S,6R,15S)); PC(22:1(13Z)/20:4(8Z,11Z,14Z,17Z)-2OH(5S,6R)); PC(22:1(13Z)/20:5(5Z,8Z,10E,14Z,17Z)-OH(12)); PC(22:1(13Z)/20:5(5Z,8Z,11Z,14Z,16E)-OH(18)); PC(22:1(13Z)/20:5(5Z,8Z,11Z,14Z,16E)-OH(18R)); PC(22:1(13Z)/20:5(6E,8Z,11Z,14Z,17Z)-OH(5)); PC(22:1(13Z)/20:5(7Z,9Z,11E,13E,17Z)-3OH(5,6,15)); PC(22:1(13Z)/22:5(4Z,7Z,10Z,13Z,19Z)-O(16,17)); PC(22:1(13Z)/22:6(4Z,7Z,10Z,12E,16Z,19Z)-OH(14)); PC(22:1(13Z)/22:6(4Z,7Z,10Z,13E,15E,19Z)-OH(17)); PC(22:1(13Z)/22:6(4Z,7Z,11E,13Z,15E,19Z)-2OH(10S,17)); PC(22:1(13Z)/22:6(4Z,8Z,10Z,13Z,16Z,19Z)-OH(7)); PC(22:1(13Z)/22:6(5Z,7Z,10Z,13Z,16Z,19Z)-OH(4)); PC(22:1(13Z)/22:6(5Z,8E,10Z,13Z,15E,19Z)-2OH(7S, 17S)); PC(22:1(13Z)/5-iso PGF2VI); PC(22:1(13Z)/6 keto-PGF1alpha); PC(22:1(13Z)/LTE4); PC(22:1(13Z)/PGD1); PC(22:1(13Z)/PGD2); PC(22:1(13Z)/PGE1); PC(22:1(13Z)/PGE2); PC(22:1(13Z)/PGF1alpha); PC(22:1(13Z)/PGF2alpha); PC(22:1(13Z)/PGJ2); PC(22:1(13Z)/TXB2); PC(22:2(13Z,16Z)/18:1(12Z)-2OH(9,10)); PC(22:2(13Z,16Z)/18:1(12Z)-O(9S,10R)); PC(22:2(13Z,16Z)/18:1(9Z)-O(12,13)); PC(22:2(13Z,16Z)/18:2(10E,12Z)+=O(9)); PC(22:2(13Z,16Z)/18:2(9Z,11E)+=O(13)); PC(22:2(13Z,16Z)/18:3(10,12,15)-OH(9)); PC(22:2(13Z,16Z)/18:3(9,11,15)-OH(13)); PC(22:2(13Z,16Z)/20:3(5Z,11Z,14Z)-O(8,9)); PC(22:2(13Z,16Z)/20:3(5Z,8Z,11Z)-O(14R,15S)); PC(22:2(13Z,16Z)/20:3(5Z,8Z,14Z)-O(11S,12R)); PC(22:2(13Z,16Z)/20:3(6,8,11)-OH(5)); PC(22:2(13Z,16Z)/20:3(8Z,11Z,14Z)-2OH(5,6)); PC(22:2(13Z,16Z)/20:3(8Z,11Z,14Z)-O(5,6)); PC(22:2(13Z,16Z)/20:4(5E,8Z,12Z,14Z)-OH(11R)); PC(22:2(13Z,16Z)/20:4(5Z,7E,11Z,14Z)-OH(9)); PC(22:2(13Z,16Z)/20:4(5Z,8Z,10E,14Z)-OH(12S)); PC(22:2(13Z,16Z)/20:4(5Z,8Z,11Z,13E)+=O(15)); PC(22:2(13Z,16Z)/20:4(5Z,8Z,11Z,13E)-OH(15S)); PC(22:2(13Z,16Z)/20:4(5Z,8Z,11Z,14Z)-OH(16R)); PC(22:2(13Z,16Z)/20:4(5Z,8Z,11Z,14Z)-OH(17)); PC(22:2(13Z,16Z)/20:4(5Z,8Z,11Z,14Z)-OH(18R)); PC(22:2(13Z,16Z)/20:4(5Z,8Z,11Z,14Z)-OH(19S)); PC(22:2(13Z,16Z)/20:4(5Z,8Z,11Z,14Z)-OH(20)); PC(22:2(13Z,16Z)/20:4(6E,8Z,11Z,13E)-2OH(5S,15S)); PC(22:2(13Z,16Z)/20:4(6E,8Z,11Z,14Z)+=O(5)); PC(22:2(13Z,16Z)/20:4(6E,8Z,11Z,14Z)-OH(5S)); PC(22:2(13Z,16Z)/20:4(6Z,8E,10E,14Z)-2OH(5S,12R)); PC(22:2(13Z,16Z)/20:4(7E,9E,11Z,13E)-3OH(5S,6R,15S)); PC(22:2(13Z,16Z)/20:4(8Z,11Z,14Z,17Z)-2OH(5S,6R)); PC(22:2(13Z,16Z)/20:5(5Z,8Z,10E,14Z,17Z)-OH(12)); PC(22:2(13Z,16Z)/20:5(5Z,8Z,11Z,14Z,16E)-OH(18)); PC(22:2(13Z,16Z)/20:5(5Z,8Z,11Z,14Z,16E)-OH(18R)); PC(22:2(13Z,16Z)/20:5(6E,8Z,11Z,14Z,17Z)-OH(5)); PC(22:2(13Z,16Z)/20:5(7Z,9Z,11E,13E,17Z)-3OH(5,6,15)); PC(22:2(13Z,16Z)/22:5(4Z,7Z,10Z,13Z,19Z)-O(16,17)); PC(22:2(13Z,16Z)/22:6(4Z,7Z,10Z,12E,16Z,19Z)-OH(14)); PC(22:2(13Z,16Z)/22:6(4Z,7Z,10Z,13E,15E,19Z)-OH(17)); PC(22:2(13Z,16Z)/22:6(4Z,7Z,11E,13Z,15E,19Z)-2OH(10S,17)); PC(22:2(13Z,16Z)/22:6(4Z,8Z,10Z,13Z,16Z,19Z)-OH(7)); PC(22:2(13Z,16Z)/22:6(5Z,7Z,10Z,13Z,16Z,19Z)-OH(4)); PC(22:2(13Z,16Z)/22:6(5Z,8E,10Z,13Z,15E,19Z)-2OH(7S, 17S)); PC(22:2(13Z,16Z)/5-iso PGF2VI); PC(22:2(13Z,16Z)/6 keto-PGF1alpha); PC(22:2(13Z,16Z)/LTE4); PC(22:2(13Z,16Z)/PGD1); PC(22:2(13Z,16Z)/PGD2); PC(22:2(13Z,16Z)/PGE1); PC(22:2(13Z,16Z)/PGE2); PC(22:2(13Z,16Z)/PGF1alpha); PC(22:2(13Z,16Z)/PGF2alpha); PC(22:2(13Z,16Z)/PGJ2); PC(22:2(13Z,16Z)/TXB2); PC(22:3(10Z,13Z,16Z)/18:1(12Z)-2OH(9,10)); PC(22:3(10Z,13Z,16Z)/18:1(12Z)-O(9S,10R)); PC(22:3(10Z,13Z,16Z)/18:1(9Z)-O(12,13)); PC(22:3(10Z,13Z,16Z)/18:2(10E,12Z)+=O(9)); PC(22:3(10Z,13Z,16Z)/18:2(9Z,11E)+=O(13)); PC(22:3(10Z,13Z,16Z)/18:3(10,12,15)-OH(9)); PC(22:3(10Z,13Z,16Z)/18:3(9,11,15)-OH(13)); PC(22:3(10Z,13Z,16Z)/20:3(5Z,11Z,14Z)-O(8,9)); PC(22:3(10Z,13Z,16Z)/20:3(5Z,8Z,11Z)-O(14R,15S)); PC(22:3(10Z,13Z,16Z)/20:3(5Z,8Z,14Z)-O(11S,12R)); PC(22:3(10Z,13Z,16Z)/20:3(6,8,11)-OH(5)); PC(22:3(10Z,13Z,16Z)/20:3(8Z,11Z,14Z)-2OH(5,6)); PC(22:3(10Z,13Z,16Z)/20:3(8Z,11Z,14Z)-O(5,6)); PC(22:3(10Z,13Z,16Z)/20:4(5E,8Z,12Z,14Z)-OH(11R)); PC(22:3(10Z,13Z,16Z)/20:4(5Z,7E,11Z,14Z)-OH(9)); PC(22:3(10Z,13Z,16Z)/20:4(5Z,8Z,10E,14Z)-OH(12S)); PC(22:3(10Z,13Z,16Z)/20:4(5Z,8Z,11Z,13E)+=O(15)); PC(22:3(10Z,13Z,16Z)/20:4(5Z,8Z,11Z,13E)-OH(15S)); PC(22:3(10Z,13Z,16Z)/20:4(5Z,8Z,11Z,14Z)-OH(16R)); PC(22:3(10Z,13Z,16Z)/20:4(5Z,8Z,11Z,14Z)-OH(17)); PC(22:3(10Z,13Z,16Z)/20:4(5Z,8Z,11Z,14Z)-OH(18R)); PC(22:3(10Z,13Z,16Z)/20:4(5Z,8Z,11Z,14Z)-OH(19S)); PC(22:3(10Z,13Z,16Z)/20:4(5Z,8Z,11Z,14Z)-OH(20)); PC(22:3(10Z,13Z,16Z)/20:4(6E,8Z,11Z,13E)-2OH(5S,15S)); PC(22:3(10Z,13Z,16Z)/20:4(6E,8Z,11Z,14Z)+=O(5)); PC(22:3(10Z,13Z,16Z)/20:4(6E,8Z,11Z,14Z)-OH(5S)); PC(22:3(10Z,13Z,16Z)/20:4(6Z,8E,10E,14Z)-2OH(5S,12R)); PC(22:3(10Z,13Z,16Z)/20:4(7E,9E,11Z,13E)-3OH(5S,6R,15S)); PC(22:3(10Z,13Z,16Z)/20:4(8Z,11Z,14Z,17Z)-2OH(5S,6R)); PC(22:3(10Z,13Z,16Z)/20:5(5Z,8Z,10E,14Z,17Z)-OH(12)); PC(22:3(10Z,13Z,16Z)/20:5(5Z,8Z,11Z,14Z,16E)-OH(18)); PC(22:3(10Z,13Z,16Z)/20:5(5Z,8Z,11Z,14Z,16E)-OH(18R)); PC(22:3(10Z,13Z,16Z)/20:5(6E,8Z,11Z,14Z,17Z)-OH(5)); PC(22:3(10Z,13Z,16Z)/20:5(7Z,9Z,11E,13E,17Z)-3OH(5,6,15)); PC(22:3(10Z,13Z,16Z)/22:5(4Z,7Z,10Z,13Z,19Z)-O(16,17)); PC(22:3(10Z,13Z,16Z)/22:6(4Z,7Z,10Z,12E,16Z,19Z)-OH(14)); PC(22:3(10Z,13Z,16Z)/22:6(4Z,7Z,10Z,13E,15E,19Z)-OH(17)); PC(22:3(10Z,13Z,16Z)/22:6(4Z,7Z,11E,13Z,15E,19Z)-2OH(10S,17)); PC(22:3(10Z,13Z,16Z)/22:6(4Z,8Z,10Z,13Z,16Z,19Z)-OH(7)); PC(22:3(10Z,13Z,16Z)/22:6(5Z,7Z,10Z,13Z,16Z,19Z)-OH(4)); PC(22:3(10Z,13Z,16Z)/22:6(5Z,8E,10Z,13Z,15E,19Z)-2OH(7S, 17S)); PC(22:3(10Z,13Z,16Z)/5-iso PGF2VI); PC(22:3(10Z,13Z,16Z)/6 keto-PGF1alpha); PC(22:3(10Z,13Z,16Z)/LTE4); PC(22:3(10Z,13Z,16Z)/PGD1); PC(22:3(10Z,13Z,16Z)/PGD2); PC(22:3(10Z,13Z,16Z)/PGE1); PC(22:3(10Z,13Z,16Z)/PGE2); PC(22:3(10Z,13Z,16Z)/PGF1alpha); PC(22:3(10Z,13Z,16Z)/PGF2alpha); PC(22:3(10Z,13Z,16Z)/PGJ2); PC(22:3(10Z,13Z,16Z)/TXB2); PC(22:4(7Z,10Z,13Z,16Z)/18:1(12Z)-2OH(9,10)); PC(22:4(7Z,10Z,13Z,16Z)/18:1(12Z)-O(9S,10R)); PC(22:4(7Z,10Z,13Z,16Z)/18:1(9Z)-O(12,13)); PC(22:4(7Z,10Z,13Z,16Z)/18:2(10E,12Z)+=O(9)); PC(22:4(7Z,10Z,13Z,16Z)/18:2(9Z,11E)+=O(13)); PC(22:4(7Z,10Z,13Z,16Z)/18:3(10,12,15)-OH(9)); PC(22:4(7Z,10Z,13Z,16Z)/18:3(9,11,15)-OH(13)); PC(22:4(7Z,10Z,13Z,16Z)/20:3(5Z,11Z,14Z)-O(8,9)); PC(22:4(7Z,10Z,13Z,16Z)/20:3(5Z,8Z,11Z)-O(14R,15S)); PC(22:4(7Z,10Z,13Z,16Z)/20:3(5Z,8Z,14Z)-O(11S,12R)); PC(22:4(7Z,10Z,13Z,16Z)/20:3(6,8,11)-OH(5)); PC(22:4(7Z,10Z,13Z,16Z)/20:3(8Z,11Z,14Z)-2OH(5,6)); PC(22:4(7Z,10Z,13Z,16Z)/20:3(8Z,11Z,14Z)-O(5,6)); PC(22:4(7Z,10Z,13Z,16Z)/20:4(5E,8Z,12Z,14Z)-OH(11R)); PC(22:4(7Z,10Z,13Z,16Z)/20:4(5Z,7E,11Z,14Z)-OH(9)); PC(22:4(7Z,10Z,13Z,16Z)/20:4(5Z,8Z,10E,14Z)-OH(12S)); PC(22:4(7Z,10Z,13Z,16Z)/20:4(5Z,8Z,11Z,13E)+=O(15)); PC(22:4(7Z,10Z,13Z,16Z)/20:4(5Z,8Z,11Z,13E)-OH(15S)); PC(22:4(7Z,10Z,13Z,16Z)/20:4(5Z,8Z,11Z,14Z)-OH(16R)); PC(22:4(7Z,10Z,13Z,16Z)/20:4(5Z,8Z,11Z,14Z)-OH(17)); PC(22:4(7Z,10Z,13Z,16Z)/20:4(5Z,8Z,11Z,14Z)-OH(18R)); PC(22:4(7Z,10Z,13Z,16Z)/20:4(5Z,8Z,11Z,14Z)-OH(19S)); PC(22:4(7Z,10Z,13Z,16Z)/20:4(5Z,8Z,11Z,14Z)-OH(20)); PC(22:4(7Z,10Z,13Z,16Z)/20:4(6E,8Z,11Z,13E)-2OH(5S,15S)); PC(22:4(7Z,10Z,13Z,16Z)/20:4(6E,8Z,11Z,14Z)+=O(5)); PC(22:4(7Z,10Z,13Z,16Z)/20:4(6E,8Z,11Z,14Z)-OH(5S)); PC(22:4(7Z,10Z,13Z,16Z)/20:4(6Z,8E,10E,14Z)-2OH(5S,12R)); PC(22:4(7Z,10Z,13Z,16Z)/20:4(7E,9E,11Z,13E)-3OH(5S,6R,15S)); PC(22:4(7Z,10Z,13Z,16Z)/20:4(8Z,11Z,14Z,17Z)-2OH(5S,6R)); PC(22:4(7Z,10Z,13Z,16Z)/20:5(5Z,8Z,10E,14Z,17Z)-OH(12)); PC(22:4(7Z,10Z,13Z,16Z)/20:5(5Z,8Z,11Z,14Z,16E)-OH(18)); PC(22:4(7Z,10Z,13Z,16Z)/20:5(5Z,8Z,11Z,14Z,16E)-OH(18R)); PC(22:4(7Z,10Z,13Z,16Z)/20:5(6E,8Z,11Z,14Z,17Z)-OH(5)); PC(22:4(7Z,10Z,13Z,16Z)/20:5(7Z,9Z,11E,13E,17Z)-3OH(5,6,15)); PC(22:4(7Z,10Z,13Z,16Z)/22:5(4Z,7Z,10Z,13Z,19Z)-O(16,17)); PC(22:4(7Z,10Z,13Z,16Z)/22:6(4Z,7Z,10Z,12E,16Z,19Z)-OH(14)); PC(22:4(7Z,10Z,13Z,16Z)/22:6(4Z,7Z,10Z,13E,15E,19Z)-OH(17)); PC(22:4(7Z,10Z,13Z,16Z)/22:6(4Z,7Z,11E,13Z,15E,19Z)-2OH(10S,17)); PC(22:4(7Z,10Z,13Z,16Z)/22:6(4Z,8Z,10Z,13Z,16Z,19Z)-OH(7)); PC(22:4(7Z,10Z,13Z,16Z)/22:6(5Z,7Z,10Z,13Z,16Z,19Z)-OH(4)); PC(22:4(7Z,10Z,13Z,16Z)/22:6(5Z,8E,10Z,13Z,15E,19Z)-2OH(7S, 17S)); PC(22:4(7Z,10Z,13Z,16Z)/5-iso PGF2VI); PC(22:4(7Z,10Z,13Z,16Z)/6 keto-PGF1alpha); PC(22:4(7Z,10Z,13Z,16Z)/LTE4); PC(22:4(7Z,10Z,13Z,16Z)/PGD1); PC(22:4(7Z,10Z,13Z,16Z)/PGD2); PC(22:4(7Z,10Z,13Z,16Z)/PGE1); PC(22:4(7Z,10Z,13Z,16Z)/PGE2); PC(22:4(7Z,10Z,13Z,16Z)/PGF1alpha); PC(22:4(7Z,10Z,13Z,16Z)/PGF2alpha); PC(22:4(7Z,10Z,13Z,16Z)/PGJ2); PC(22:4(7Z,10Z,13Z,16Z)/TXB2); PC(22:5(4Z,7Z,10Z,13Z,16Z)/18:1(12Z)-2OH(9,10)); PC(22:5(4Z,7Z,10Z,13Z,16Z)/18:1(12Z)-O(9S,10R)); PC(22:5(4Z,7Z,10Z,13Z,16Z)/18:1(9Z)-O(12,13)); PC(22:5(4Z,7Z,10Z,13Z,16Z)/18:2(10E,12Z)+=O(9)); PC(22:5(4Z,7Z,10Z,13Z,16Z)/18:2(9Z,11E)+=O(13)); PC(22:5(4Z,7Z,10Z,13Z,16Z)/18:3(10,12,15)-OH(9)); PC(22:5(4Z,7Z,10Z,13Z,16Z)/18:3(9,11,15)-OH(13)); PC(22:5(4Z,7Z,10Z,13Z,16Z)/20:3(5Z,11Z,14Z)-O(8,9)); PC(22:5(4Z,7Z,10Z,13Z,16Z)/20:3(5Z,8Z,11Z)-O(14R,15S)); PC(22:5(4Z,7Z,10Z,13Z,16Z)/20:3(5Z,8Z,14Z)-O(11S,12R)); PC(22:5(4Z,7Z,10Z,13Z,16Z)/20:3(6,8,11)-OH(5)); PC(22:5(4Z,7Z,10Z,13Z,16Z)/20:3(8Z,11Z,14Z)-2OH(5,6)); PC(22:5(4Z,7Z,10Z,13Z,16Z)/20:3(8Z,11Z,14Z)-O(5,6)); PC(22:5(4Z,7Z,10Z,13Z,16Z)/20:4(5E,8Z,12Z,14Z)-OH(11R)); PC(22:5(4Z,7Z,10Z,13Z,16Z)/20:4(5Z,7E,11Z,14Z)-OH(9)); PC(22:5(4Z,7Z,10Z,13Z,16Z)/20:4(5Z,8Z,10E,14Z)-OH(12S)); PC(22:5(4Z,7Z,10Z,13Z,16Z)/20:4(5Z,8Z,11Z,13E)+=O(15)); PC(22:5(4Z,7Z,10Z,13Z,16Z)/20:4(5Z,8Z,11Z,13E)-OH(15S)); PC(22:5(4Z,7Z,10Z,13Z,16Z)/20:4(5Z,8Z,11Z,14Z)-OH(16R)); PC(22:5(4Z,7Z,10Z,13Z,16Z)/20:4(5Z,8Z,11Z,14Z)-OH(17)); PC(22:5(4Z,7Z,10Z,13Z,16Z)/20:4(5Z,8Z,11Z,14Z)-OH(18R)); PC(22:5(4Z,7Z,10Z,13Z,16Z)/20:4(5Z,8Z,11Z,14Z)-OH(19S)); PC(22:5(4Z,7Z,10Z,13Z,16Z)/20:4(5Z,8Z,11Z,14Z)-OH(20)); PC(22:5(4Z,7Z,10Z,13Z,16Z)/20:4(6E,8Z,11Z,13E)-2OH(5S,15S)); PC(22:5(4Z,7Z,10Z,13Z,16Z)/20:4(6E,8Z,11Z,14Z)+=O(5)); PC(22:5(4Z,7Z,10Z,13Z,16Z)/20:4(6E,8Z,11Z,14Z)-OH(5S)); PC(22:5(4Z,7Z,10Z,13Z,16Z)/20:4(6Z,8E,10E,14Z)-2OH(5S,12R)); PC(22:5(4Z,7Z,10Z,13Z,16Z)/20:4(7E,9E,11Z,13E)-3OH(5S,6R,15S)); PC(22:5(4Z,7Z,10Z,13Z,16Z)/20:4(8Z,11Z,14Z,17Z)-2OH(5S,6R)); PC(22:5(4Z,7Z,10Z,13Z,16Z)/20:5(5Z,8Z,10E,14Z,17Z)-OH(12)); PC(22:5(4Z,7Z,10Z,13Z,16Z)/20:5(5Z,8Z,11Z,14Z,16E)-OH(18)); PC(22:5(4Z,7Z,10Z,13Z,16Z)/20:5(5Z,8Z,11Z,14Z,16E)-OH(18R)); PC(22:5(4Z,7Z,10Z,13Z,16Z)/20:5(6E,8Z,11Z,14Z,17Z)-OH(5)); PC(22:5(4Z,7Z,10Z,13Z,16Z)/20:5(7Z,9Z,11E,13E,17Z)-3OH(5,6,15)); PC(22:5(4Z,7Z,10Z,13Z,16Z)/22:5(4Z,7Z,10Z,13Z,19Z)-O(16,17)); PC(22:5(4Z,7Z,10Z,13Z,16Z)/22:6(4Z,7Z,10Z,12E,16Z,19Z)-OH(14)); PC(22:5(4Z,7Z,10Z,13Z,16Z)/22:6(4Z,7Z,10Z,13E,15E,19Z)-OH(17)); PC(22:5(4Z,7Z,10Z,13Z,16Z)/22:6(4Z,7Z,11E,13Z,15E,19Z)-2OH(10S,17)); PC(22:5(4Z,7Z,10Z,13Z,16Z)/22:6(4Z,8Z,10Z,13Z,16Z,19Z)-OH(7)); PC(22:5(4Z,7Z,10Z,13Z,16Z)/22:6(5Z,7Z,10Z,13Z,16Z,19Z)-OH(4)); PC(22:5(4Z,7Z,10Z,13Z,16Z)/22:6(5Z,8E,10Z,13Z,15E,19Z)-2OH(7S, 17S)); PC(22:5(4Z,7Z,10Z,13Z,16Z)/5-iso PGF2VI); PC(22:5(4Z,7Z,10Z,13Z,16Z)/6 keto-PGF1alpha); PC(22:5(4Z,7Z,10Z,13Z,16Z)/LTE4); PC(22:5(4Z,7Z,10Z,13Z,16Z)/PGD1); PC(22:5(4Z,7Z,10Z,13Z,16Z)/PGD2); PC(22:5(4Z,7Z,10Z,13Z,16Z)/PGE1); PC(22:5(4Z,7Z,10Z,13Z,16Z)/PGE2); PC(22:5(4Z,7Z,10Z,13Z,16Z)/PGF1alpha); PC(22:5(4Z,7Z,10Z,13Z,16Z)/PGF2alpha); PC(22:5(4Z,7Z,10Z,13Z,16Z)/PGJ2); PC(22:5(4Z,7Z,10Z,13Z,16Z)/TXB2); PC(22:5(4Z,7Z,10Z,13Z,19Z)-O(16,17)/14:0); PC(22:5(4Z,7Z,10Z,13Z,19Z)-O(16,17)/14:1(9Z)); PC(22:5(4Z,7Z,10Z,13Z,19Z)-O(16,17)/15:0); PC(22:5(4Z,7Z,10Z,13Z,19Z)-O(16,17)/16:0); PC(22:5(4Z,7Z,10Z,13Z,19Z)-O(16,17)/16:1(9Z)); PC(22:5(4Z,7Z,10Z,13Z,19Z)-O(16,17)/17:0); PC(22:5(4Z,7Z,10Z,13Z,19Z)-O(16,17)/18:0); PC(22:5(4Z,7Z,10Z,13Z,19Z)-O(16,17)/18:1(11Z)); PC(22:5(4Z,7Z,10Z,13Z,19Z)-O(16,17)/18:1(9Z)); PC(22:5(4Z,7Z,10Z,13Z,19Z)-O(16,17)/18:2(9Z,12Z)); PC(22:5(4Z,7Z,10Z,13Z,19Z)-O(16,17)/18:3(6Z,9Z,12Z)); PC(22:5(4Z,7Z,10Z,13Z,19Z)-O(16,17)/18:3(9Z,12Z,15Z)); PC(22:5(4Z,7Z,10Z,13Z,19Z)-O(16,17)/18:4(6Z,9Z,12Z,15Z)); PC(22:5(4Z,7Z,10Z,13Z,19Z)-O(16,17)/20:0); PC(22:5(4Z,7Z,10Z,13Z,19Z)-O(16,17)/20:1(11Z)); PC(22:5(4Z,7Z,10Z,13Z,19Z)-O(16,17)/20:2(11Z,14Z)); PC(22:5(4Z,7Z,10Z,13Z,19Z)-O(16,17)/20:3(5Z,8Z,11Z)); PC(22:5(4Z,7Z,10Z,13Z,19Z)-O(16,17)/20:3(8Z,11Z,14Z)); PC(22:5(4Z,7Z,10Z,13Z,19Z)-O(16,17)/20:4(5Z,8Z,11Z,14Z)); PC(22:5(4Z,7Z,10Z,13Z,19Z)-O(16,17)/20:4(8Z,11Z,14Z,17Z)); PC(22:5(4Z,7Z,10Z,13Z,19Z)-O(16,17)/20:5(5Z,8Z,11Z,14Z,17Z)); PC(22:5(4Z,7Z,10Z,13Z,19Z)-O(16,17)/22:0); PC(22:5(4Z,7Z,10Z,13Z,19Z)-O(16,17)/22:1(13Z)); PC(22:5(4Z,7Z,10Z,13Z,19Z)-O(16,17)/22:2(13Z,16Z)); PC(22:5(4Z,7Z,10Z,13Z,19Z)-O(16,17)/22:3(10Z,13Z,16Z)); PC(22:5(4Z,7Z,10Z,13Z,19Z)-O(16,17)/22:4(7Z,10Z,13Z,16Z)); PC(22:5(4Z,7Z,10Z,13Z,19Z)-O(16,17)/22:5(4Z,7Z,10Z,13Z,16Z)); PC(22:5(4Z,7Z,10Z,13Z,19Z)-O(16,17)/22:5(7Z,10Z,13Z,16Z,19Z)); PC(22:5(4Z,7Z,10Z,13Z,19Z)-O(16,17)/22:6(4Z,7Z,10Z,13Z,16Z,19Z)); PC(22:5(4Z,7Z,10Z,13Z,19Z)-O(16,17)/24:0); PC(22:5(4Z,7Z,10Z,13Z,19Z)-O(16,17)/24:1(15Z)); PC(22:5(4Z,7Z,10Z,13Z,19Z)-O(16,17)/2:0); PC(22:5(4Z,7Z,10Z,13Z,19Z)-O(16,17)/DiMe(11,3)); PC(22:5(4Z,7Z,10Z,13Z,19Z)-O(16,17)/DiMe(11,5)); PC(22:5(4Z,7Z,10Z,13Z,19Z)-O(16,17)/DiMe(13,5))

Protein: ADP-ribosylation factor GTPase-activating protein 1 (gene ARFGAP1, UniProt Q8N6T3, HMDBP08305, locus 20q13.33); also called ADP-ribosylation factor 1 GTPase-activating protein, ARF GAP 1, ARF1 GAP, ARF1-directed GTPase-activating protein (part 7 of 10)